Porphyrin and chlorophyll metabolism in Lactiplantibacillus fabifermentans T30PCM01
Subsystem of Lactobacillus fabifermentans T30PCM01 (Tjmoutinho/Lactobacillus), a genome-scale metabolic model of Lactiplantibacillus fabifermentans T30PCM01. It holds 16 reactions and 4 genes.
The model file names no subsystems; reactions are grouped by the subsystem or pathway that their identifiers have in BiGG, VMH, KEGG or MetaCyc, so a group may be only a fragment of its pathway.

1. L-Glutamate:tRNA(Glu) ligase (AMP-forming) (rxn06937_c), EC 6.1.1.17, 6.1.1.24
   ATP + L-Glutamate + tRNA-Glu → PPi + AMP + H+ + L-Glutamyl-tRNA-Glu  (cytosol)
   Genes: 1400520_._3_._peg_._552

2. Fe(II):oxygen oxidoreductase (rxn00056_c), EC 1.16.3.1
   2 H2O + 4 fe3 → O2 + 4 H+ + 4 Fe2+  (cytosol)

3. protoheme ferro-lyase (protoporphyrin-forming) (rxn00224_c), EC 4.99.1.1
   Protoporphyrin + Fe2+ ⇌ Heme + 2 H+  (cytosol)
   Genes: 1400520_._3_._peg_._1169 or 1400520_._3_._peg_._1392

4. S-Adenosyl-L-methionine:uroporphyrin-III C-methyltransferase (rxn02056_c), EC 4.99.1.4
   Sirohydrochlorin + Fe2+ → 2 H+ + Siroheme  (cytosol)

5. Nicotinate-nucleotide:dimethylbenzimidazole phospho-D-ribosyltransferase (rxn02897_c), EC 2.4.2.21
   Nicotinate ribonucleotide + Dimethylbenzimidazole → H+ + Niacin + alpha-Ribazole 5'-phosphate  (cytosol)

6. alpha-ribazole 5-phosphate phosphatase (rxn03150_c), EC 3.1.3.73
   H2O + alpha-Ribazole 5'-phosphate → Phosphate + alpha-Ribazole  (cytosol)

7. Adenosylcobalamin 5'-phosphate synthase (rxn03538_c), EC 2.7.8.26
   alpha-Ribazole + Adenosylcobinamide-GDP → H+ + GMP + Calomide  (cytosol)

8. Protoporphyrinogen-IX:oxygen oxidoreductase (rxn02304_c), EC 1.3.3.4
   6 H2O + 2 Protoporphyrin → 3 O2 + 2 ProtoporphyrinogenIX  (cytosol)

9. Coproporphyrinogen:oxygen oxidoreductase(decarboxylating) (rxn02303_c), EC 1.3.3.3
   2 H2O + 2 CO2 + ProtoporphyrinogenIX → O2 + 2 H+ + CoproporphyrinogenIII  (cytosol)

10. Uroporphyrinogen-III carboxy-lyase (rxn02288_c), EC 4.1.1.37
   4 CO2 + CoproporphyrinogenIII → 4 H+ + UroporphyrinogenIII  (cytosol)

11. S-Adenosyl-L-methionine:uroporphyrin-III C-methyltransferase (rxn02287_c), EC 2.1.1.107
   2 S-Adenosyl-L-methionine + UroporphyrinogenIII → 2 S-Adenosyl-homocysteine + H+ + Precorrin 2  (cytosol)

12. S-Adenosyl-L-methionine:uroporphyrin-III C-methyltransferase (rxn02774_c), EC 1.3.1.76
   NAD + Precorrin 2 → NADH + 2 H+ + Sirohydrochlorin  (cytosol)

13. ATP:cobinamide Cobeta-adenosyltransferase (rxn05029_c), EC 2.5.1.17
   ATP + H+ + Cobinamide → Triphosphate + Adenosyl cobinamide  (cytosol)

14. Adenosyl cobinamide kinase (rxn03536_c), EC 2.7.1.156
   ATP + Adenosyl cobinamide ⇌ ADP + H+ + Adenosyl cobinamide phosphate  (cytosol)
   Genes: 1400520_._3_._peg_._2970

15. rxn04413 (rxn04413_c), EC 2.7.1.156
   GTP + Adenosyl cobinamide ⇌ GDP + H+ + Adenosyl cobinamide phosphate  (cytosol)
   Genes: 1400520_._3_._peg_._2970

16. Adenosyl cobinamide phosphate guanyltransferase (rxn03537_c), EC 2.7.7.62
   GTP + Adenosyl cobinamide phosphate → PPi + H+ + Adenosylcobinamide-GDP  (cytosol)